A KEGG organism pathway
Organism: Curtobacterium sp. SGAir0471 (Prokaryotes > Bacteria > Actinomycetota > Curtobacterium)
Derived from the reference map by orthology, which does not show that the pathway is active here.

Interactions and regulation (reference wiring, genes placed by orthology)
  Key: -> activation, -| inhibition, => induced expression, =| repressed expression, --- binding, -+- dissociation, ..> indirect effect, -/- lost interaction, ... state change.
  C1N91_09710 [iscS]/C1N91_11580 [iscS] -> C1N91_07220 [TST]/C1N91_13060 [TST]
  C1N91_12950 [moaD] --- C1N91_12970 [moeZR]
  C1N91_12950 [moaD] -> C1N91_03020 [MOCS2B]
  C1N91_09710 [iscS]/C1N91_11580 [iscS] -> C1N91_12970 [moeZR]

Genes
  C1N91_09710: cysteine desulfurase NifS [K04487; EC 2.8.1.7]
  C1N91_11580: cysteine desulfurase [K04487; EC 2.8.1.7]
  C1N91_07220: sulfurtransferase [K01011; EC 2.8.1.1, 2.8.1.2]
  C1N91_13060: sulfurtransferase [K01011; EC 2.8.1.1, 2.8.1.2]
  C1N91_04325: tRNA 2-thiouridine(34) synthase MnmA [K00566; EC 2.8.1.13]
  C1N91_03020: molybdenum cofactor biosynthesis protein MoaE [K03635; EC 2.8.1.12]
  C1N91_12945: GTP 3',8-cyclase MoaA [K03639; EC 4.1.99.22]
  C1N91_12950: molybdopterin synthase sulfur carrier subunit [K03636]
  C1N91_12970: hypothetical protein [K21147; EC 2.7.7.80, 2.7.7.-, 2.8.1.11, 2.8.1.-]
  moaC (C1N91_03010): cyclic pyranopterin monophosphate synthase MoaC [K03637; EC 4.6.1.17]

Name of this pathway: Sulfur relay system - Curtobacterium sp. SGAir0471
KEGG pathway cug04122
Class: Genetic Information Processing > Folding, sorting and degradation
